output (mishakula-group/BioEMMA_article): naphthalene degradation (aerobic)
Organism: an organism or community that the file does not name
16 reactions and 9 genes.

reaction | equation | compartment | EC | gene rule | PMID
rxn02107_c0: salicylaldehyde:NAD+ oxidoreductase | H2O + NAD + Salicylaldehyde ⇌ 2 H+ + NADH + SALC | cytosol | 1.2.1.65 | BJKHBEAE_00715 or BJKHBEAE_02900 or BJKHBEAE_02964 or BJKHBEAE_03328 or BJKHBEAE_03393 or BJKHBEAE_03969 or BJKHBEAE_04001 or BJKHBEAE_04169 | -
rxn02124_c0: naphthalene,NADH:oxygen oxidoreductase (1,2-hydroxylating) | H+ + O2 + NADH + Naphthalene → NAD + trans-1,2-Dihydronaphthalene-1,2-diol | cytosol | 1.14.12.12 | BJKHBEAE_01166 | -
rxn02125_c0: naphthalene,NADH:oxygen oxidoreductase (1,2-hydroxylating) | H+ + O2 + NADH + Naphthalene → NAD + cis-1,2-Dihydronaphthalene-1,2-diol | cytosol | 1.14.12.12 | BJKHBEAE_01166 | -
rxn03725_c0: rxn03725 | O2 + 2 Ethylenzene → 2 1-Phenylethanol | cytosol | 1.14.12.12 | BJKHBEAE_01166 | -
rxn03726_c0: rxn03726 | H+ + O2 + NADH + 1-Phenylethanol → 2 H2O + NAD + Acetophenone | cytosol | 1.14.12.12 | BJKHBEAE_01166 | -
rxn03727_c0: rxn03727 | O2 + 2 Acetophenone → 2 2-Hydroxyacetophenone | cytosol | 1.14.12.12 | BJKHBEAE_01166 | -
rxn04718_c0: naphthalene,NADH:oxygen oxidoreductase (1,2-hydroxylating) | H+ + O2 + NADH + 1-Methylnaphthalene → NAD + cis-1,2-Dihydroxy-1,2-dihydro-8-methylnaphthalene | cytosol | 1.14.12.12 | BJKHBEAE_01166 | -
rxn04739_c0: naphthalene,NADH:oxygen oxidoreductase (1,2-hydroxylating) | H+ + O2 + NADH + (2-Naphthyl)methanol → NAD + cis-1,2-Dihydroxy-1,2-dihydro-7-hydroxymethylnaphthalene | cytosol | 1.14.12.12 | BJKHBEAE_01166 | -
rxn04746_c0: naphthalene,NADH:oxygen oxidoreductase (1,2-hydroxylating) | H+ + O2 + NADH + 2-Methylnaphthalene → NAD + cis-1,2-Dihydroxy-1,2-dihydro-7-methylnaphthalene | cytosol | 1.14.12.12 | BJKHBEAE_01166 | -
rxn06913_c0: rxn06913 | O2 + 2 Ethylenzene → 2 (S)-1-Phenylethanol | cytosol | 1.14.12.12 | BJKHBEAE_01166 | -
rxn11657_c0: rxn11657 | H+ + O2 + NADH + (S)-1-Phenylethanol → 2 H2O + NAD + Acetophenone | cytosol | 1.14.12.12 | BJKHBEAE_01166 | -
rxn07518_c0: anthracene,NADH:oxygen oxidoreductase (1,2-hydroxylating) | H+ + O2 + NADH + Anthracene → NAD + cis-1,2-Anthracenediol | cytosol | 1.14.12.12 | BJKHBEAE_01166 | -
rxn11654_c0: fluorene,NADH:oxygen oxidoreductase | H+ + O2 + NADH + Fluorene → H2O + NAD + 9-Fluorenol | cytosol | 1.14.12.12 | BJKHBEAE_01166 | -
rxn11655_c0: rxn11655 | H+ + O2 + NADH + Fluorene → NAD + (+)-(1R,2S)-cis-3,4-Dihydroxy-3,4-dihyd | cytosol | 1.14.12.12 | BJKHBEAE_01166 | -
rxn11656_c0: rxn11656 | H+ + O2 + NADH + Ethylenzene → H2O + NAD + (S)-1-Phenylethanol | cytosol | 1.14.12.12 | BJKHBEAE_01166 | -
rxn16021_c0: R09159 | H+ + O2 + NADH + Benzpyrene → NAD + Benzo[a]pyrene-cis-9,10-dihydrodiol | cytosol | 1.14.12.12 | BJKHBEAE_01166 | -